One subsystem of GCF_964252155.1 (pascalaldo/bigg_models_data), a genome-scale metabolic model of an organism or community that the file does not name: 3 reactions and 2 genes.
The model file names no subsystems; reactions are grouped by the subsystem or pathway that their identifiers have in BiGG, VMH, KEGG or MetaCyc, so a group may be only a fragment of its pathway.

1. P9DH
   Menaquinone 8 + Protoporphyrinogen IX -> 4 H+ + Menaquinol 8 + Protoporphyrin  (cytosol)
   Genes: CLOINNGCF_964252155_17550

2. SAMU3
   S-Adenosyl-L-methionine + 7 H+ + Uroporphyrinogen III -> S-Adenosyl-L-homocysteine + Precorrin-1  (cytosol)
   Genes: CLOINNGCF_964252155_12950

3. ALMPC
   S-Adenosyl-L-methionine + Precorrin-1 -> S-Adenosyl-L-homocysteine + Dihydrosirohydrochlorin + 8 H+  (cytosol)
   Genes: CLOINNGCF_964252155_12950

Subsystem: Vitamin B12 and protoheme metabolism